BL (cumbof/muODE): cis-vaccenate biosynthesis
Organism: an organism or community that the file does not name
32 reactions and 5 genes.

1. Butyryl-[acyl-carrier protein]:malonyl-CoA C-acyltransferase(decarboxylating, oxoacyl- and enoyl-reducing) (rxn05322_c0), EC 2.3.1.85, 2.3.1.86
   H+ + NADH + But-2-enoyl-[acyl-carrier protein] -> NAD + Butyryl-ACP  (cytosol)
   Genes: CP001095_1_1054 or CP001095_1_1631 or CP001095_1_2346 or CP001095_1_425 or CP001095_1_607

2. butyryl-[acyl-carrier protein]:malonyl-[acyl-carrier-protein] C-acyltransferase (decarboxylating) (rxn05346_c0), EC 2.3.1.85, 2.3.1.86
   H+ + Butyryl-ACP + Malonyl-acyl-carrierprotein- -> CO2 + 3-Oxohexanoyl-[acp] + ACP  (cytosol)
   Genes: CP001095_1_1054 or CP001095_1_1631 or CP001095_1_425 or CP001095_1_607

3. (3R)-3-Hydroxyhexanoyl-[acyl-carrier-protein]:NADP+ oxidoreductase (rxn05337_c0), EC 2.3.1.85, 2.3.1.86
   NADP + D-3-Hydroxyhexanoyl-[acp] <-> H+ + NADPH + 3-Oxohexanoyl-[acp]  (cytosol)
   Genes: CP001095_1_1054 or CP001095_1_1631 or CP001095_1_2346 or CP001095_1_425 or CP001095_1_607

4. Dodecanoyl-[acyl-carrier protein]:malonyl-CoA C-acyltransferase(decarboxylating, oxoacyl- and enoyl-reducing) (rxn05324_c0), EC 2.3.1.85, 2.3.1.86
   H+ + NADH + (2E)-Dodecenoyl-[acp] -> NAD + Dodecanoyl-ACP  (cytosol)
   Genes: CP001095_1_1054 or CP001095_1_1631 or CP001095_1_2346 or CP001095_1_425 or CP001095_1_607

5. dodecanoyl-[acyl-carrier-protein]:malonyl-[acyl-carrier-protein] C-acyltransferase (decarboxylating) (rxn05345_c0), EC 2.3.1.85, 2.3.1.86
   H+ + Dodecanoyl-ACP + Malonyl-acyl-carrierprotein- -> CO2 + 3-oxotetradecanoyl-acp + ACP  (cytosol)
   Genes: CP001095_1_1054 or CP001095_1_1631 or CP001095_1_425 or CP001095_1_607

6. (3R)-3-Hydroxytetradecanoyl-[acyl-carrier-protein]:NADP+ oxidoreductase (rxn05342_c0), EC 2.3.1.85, 2.3.1.86
   NADP + HMA <-> H+ + NADPH + 3-oxotetradecanoyl-acp  (cytosol)
   Genes: CP001095_1_1054 or CP001095_1_1631 or CP001095_1_2346 or CP001095_1_425 or CP001095_1_607

7. Dodecanoyl-[acyl-carrier-protein] hydrolase (rxn06556_c0), EC 3.1.2.21
   H2O + Dodecanoyl-ACP -> H+ + ACP + ddca  (cytosol)

8. (3R)-3-Hydroxybutanoyl-[acyl-carrier-protein] hydro-lyase (rxn05330_c0), EC 2.3.1.85, 2.3.1.86
   D-3-Hydroxyhexanoyl-[acp] <-> H2O + (2E)-Hexenoyl-[acp]  (cytosol)
   Genes: CP001095_1_1054 or CP001095_1_1631 or CP001095_1_2346 or CP001095_1_425 or CP001095_1_607

9. Hexanoyl-[acyl-carrier protein]:malonyl-CoA C-acyltransferase(decarboxylating, oxoacyl- and enoyl-reducing) (rxn05326_c0), EC 2.3.1.85, 2.3.1.86
   H+ + NADH + (2E)-Hexenoyl-[acp] -> NAD + Hexanoyl-ACP  (cytosol)
   Genes: CP001095_1_1054 or CP001095_1_1631 or CP001095_1_2346 or CP001095_1_425 or CP001095_1_607

10. hexanoyl-[acyl-carrier protein]:malonyl-[acyl-carrier-protein] C-acyltransferase (decarboxylating) (rxn05350_c0), EC 2.3.1.85, 2.3.1.86
   H+ + Hexanoyl-ACP + Malonyl-acyl-carrierprotein- -> CO2 + 3-oxooctanoyl-acp + ACP  (cytosol)
   Genes: CP001095_1_1054 or CP001095_1_1631 or CP001095_1_425 or CP001095_1_607

11. (3R)-3-Hydroxyoctanoyl-[acyl-carrier-protein]:NADP+ oxidoreductase (rxn05341_c0), EC 2.3.1.85, 2.3.1.86
   NADP + (R)-3-Hydroxyoctanoyl-[acyl-carrier protein] <-> H+ + NADPH + 3-oxooctanoyl-acp  (cytosol)
   Genes: CP001095_1_1054 or CP001095_1_1631 or CP001095_1_2346 or CP001095_1_425 or CP001095_1_607

12. (3R)-3-Hydroxypalmitoyl-[acyl-carrier-protein] hydro-lyase (rxn05332_c0), EC 2.3.1.85, 2.3.1.86
   R-3-hydroxypalmitoyl-acyl-carrierprotein- <-> H2O + (2E)-Hexadecenoyl-[acp]  (cytosol)
   Genes: CP001095_1_1054 or CP001095_1_1631 or CP001095_1_2346 or CP001095_1_425 or CP001095_1_607

13. Hexadecanoyl-[acyl-carrier protein]:malonyl-CoA C-acyltransferase(decarboxylating, oxoacyl- and enoyl-reducing) (rxn05328_c0), EC 2.3.1.85, 2.3.1.86
   H+ + NADH + (2E)-Hexadecenoyl-[acp] -> NAD + hexadecanoyl-acp  (cytosol)
   Genes: CP001095_1_1054 or CP001095_1_1631 or CP001095_1_2346 or CP001095_1_425 or CP001095_1_607

14. (3R)-3-Hydroxybutanoyl-[acyl-carrier-protein] hydro-lyase (rxn05334_c0), EC 2.3.1.85, 2.3.1.86
   (R)-3-Hydroxyoctanoyl-[acyl-carrier protein] -> H2O + (2E)-Octenoyl-[acp]  (cytosol)
   Genes: CP001095_1_1054 or CP001095_1_1631 or CP001095_1_2346 or CP001095_1_425 or CP001095_1_607

15. Octanoyl-[acyl-carrier protein]:malonyl-CoA C-acyltransferase(decarboxylating, oxoacyl- and enoyl-reducing) (rxn05325_c0), EC 2.3.1.85, 2.3.1.86
   H+ + NADH + (2E)-Octenoyl-[acp] -> NAD + Octanoyl-ACP  (cytosol)
   Genes: CP001095_1_1054 or CP001095_1_1631 or CP001095_1_2346 or CP001095_1_425 or CP001095_1_607

16. Octanoyl-[acyl-carrier protein]:malonyl-[acyl-carrier-protein] C-acyltransferase (decarboxylating) (rxn05343_c0), EC 2.3.1.85, 2.3.1.86
   H+ + Octanoyl-ACP + Malonyl-acyl-carrierprotein- -> CO2 + 3-oxodecanoyl-acp + ACP  (cytosol)
   Genes: CP001095_1_1054 or CP001095_1_1631 or CP001095_1_425 or CP001095_1_607

17. (3R)-3-Hydroxydecanoyl-[acyl-carrier-protein]:NADP+ oxidoreductase (rxn05338_c0), EC 2.3.1.85, 2.3.1.86
   H+ + NADPH + 3-oxodecanoyl-acp -> NADP + (R)-3-Hydroxydecanoyl-[acyl-carrier protein]  (cytosol)
   Genes: CP001095_1_1054 or CP001095_1_1631 or CP001095_1_2346 or CP001095_1_425 or CP001095_1_607

18. (3R)-3-Hydroxybutanoyl-[acyl-carrier-protein] hydro-lyase (rxn05333_c0), EC 2.3.1.85, 2.3.1.86
   (R)-3-Hydroxydecanoyl-[acyl-carrier protein] <-> H2O + (2E)-Decenoyl-[acp]  (cytosol)
   Genes: CP001095_1_1054 or CP001095_1_1631 or CP001095_1_2346 or CP001095_1_425 or CP001095_1_607

19. Decanoyl-[acyl-carrier protein]:malonyl-CoA C-acyltransferase(decarboxylating, oxoacyl- and enoyl-reducing) (rxn05327_c0), EC 2.3.1.85, 2.3.1.86
   H+ + NADH + (2E)-Decenoyl-[acp] -> NAD + Decanoyl-ACP  (cytosol)
   Genes: CP001095_1_1054 or CP001095_1_1631 or CP001095_1_2346 or CP001095_1_425 or CP001095_1_607

20. Decanoyl-[acyl-carrier protein]:malonyl-[acyl-carrier-protein] C-acyltransferase (decarboxylating) (rxn05348_c0), EC 2.3.1.85, 2.3.1.86
   H+ + Decanoyl-ACP + Malonyl-acyl-carrierprotein- -> CO2 + 3-oxododecanoyl-acp + ACP  (cytosol)
   Genes: CP001095_1_1054 or CP001095_1_1631 or CP001095_1_425 or CP001095_1_607

21. (3R)-3-Hydroxydodecanoyl-[acyl-carrier-protein]:NADP+ oxidoreductase (rxn05340_c0), EC 2.3.1.85, 2.3.1.86
   NADP + D-3-Hydroxydodecanoyl-[acp] <-> H+ + NADPH + 3-oxododecanoyl-acp  (cytosol)
   Genes: CP001095_1_1054 or CP001095_1_1631 or CP001095_1_2346 or CP001095_1_425 or CP001095_1_607

22. fatty-acyl-ACP hydrolase (rxn08433_c0), EC 3.1.2.14
   H2O + Decanoyl-ACP -> H+ + ACP + Decanoate  (cytosol)

23. fatty-acyl-ACP hydrolase (rxn08438_c0), EC 3.1.2.14
   H2O + Octanoyl-ACP -> H+ + ACP + octanoate  (cytosol)

24. (3R)-3-Hydroxypalmitoyl-[acyl-carrier-protein] hydro-lyase (rxn05335_c0), EC 2.3.1.85, 2.3.1.86
   HMA <-> H2O + (2E)-Tetradecenoyl-[acp]  (cytosol)
   Genes: CP001095_1_1054 or CP001095_1_1631 or CP001095_1_2346 or CP001095_1_425 or CP001095_1_607

25. Tetradecanoyl-[acyl-carrier protein]:malonyl-CoA C-acyltransferase(decarboxylating, oxoacyl- and enoyl-reducing) (rxn05323_c0), EC 2.3.1.85, 2.3.1.86
   H+ + NADH + (2E)-Tetradecenoyl-[acp] -> NAD + Myristoyl-ACP  (cytosol)
   Genes: CP001095_1_1054 or CP001095_1_1631 or CP001095_1_2346 or CP001095_1_425 or CP001095_1_607

26. Tetradecanoyl-[acyl-carrier protein]:malonyl-[acyl-carrier-protein] C-acyltransferase (decarboxylating) (rxn05344_c0), EC 2.3.1.85, 2.3.1.86
   H+ + Myristoyl-ACP + Malonyl-acyl-carrierprotein- -> CO2 + 3-oxohexadecanoyl-acp + ACP  (cytosol)
   Genes: CP001095_1_1054 or CP001095_1_1631 or CP001095_1_425 or CP001095_1_607

27. (3R)-3-Hydroxypalmitoyl-[acyl-carrier-protein]:NADP+ oxidoreductase (rxn05336_c0), EC 2.3.1.85, 2.3.1.86
   NADP + R-3-hydroxypalmitoyl-acyl-carrierprotein- <-> H+ + NADPH + 3-oxohexadecanoyl-acp  (cytosol)
   Genes: CP001095_1_1054 or CP001095_1_1631 or CP001095_1_2346 or CP001095_1_425 or CP001095_1_607

28. fatty-acyl-ACP hydrolase (rxn08434_c0), EC 3.1.2.14
   H2O + Myristoyl-ACP -> H+ + ACP + Myristic acid  (cytosol)

29. (3R)-3-Hydroxybutanoyl-[acyl-carrier protein]:NADP+ oxidoreductase (rxn05339_c0), EC 2.3.1.85, 2.3.1.86
   NADP + (R)-3-Hydroxybutanoyl-[acyl-carrier protein] <-> H+ + NADPH + Acetoacetyl-ACP  (cytosol)
   Genes: CP001095_1_1054 or CP001095_1_1631 or CP001095_1_2346 or CP001095_1_425 or CP001095_1_607

30. Acyl-[acyl-carrier-protein]:malonyl-[acyl-carrier-protein] C-acyltransferase (decarboxylating) (rxn05347_c0), EC 2.3.1.85, 2.3.1.86
   H+ + Malonyl-acyl-carrierprotein- + Acetyl-ACP -> CO2 + Acetoacetyl-ACP + ACP  (cytosol)
   Genes: CP001095_1_1054 or CP001095_1_1631 or CP001095_1_425 or CP001095_1_607

31. fatty-acyl-ACP hydrolase (rxn09456_c0), EC 3.1.2.14
   H2O + Octadecanoyl-ACP -> H+ + ACP + ocdca  (cytosol)

32. RXN-9548 (rxn34724_c0), EC 3.1.2.14
   H2O + Stearoyl-[acyl-carrier protein] -> H+ + ACP + ocdca  (cytosol)

Genes: CP001095_1_1054, CP001095_1_1631, CP001095_1_2346, CP001095_1_425, CP001095_1_607